E. coli iJR904 (bioasp/meneco-pp): Methionine Metabolism
Organism: an organism or community that the file does not name
14 reactions.
The model file names no subsystems; reactions are grouped by the subsystem or pathway that their identifiers have in BiGG, VMH, KEGG or MetaCyc, so a group may be only a fragment of its pathway.

- hom-L + Succinyl-CoA -> O-Succinyl-L-homoserine + Coenzyme A in the cytosol. Homoserine O-succinyltransferase (EC 2.3.1.46), no gene assigned.
- cys-L + O-Succinyl-L-homoserine -> Succinate + H+ + cyst-L in the cytosol. O-succinylhomoserine lyase (L-cysteine) (EC 2.5.1.48), no gene assigned.
- cyst-L + H2O -> Pyruvate + hcys-L + Ammonium in the cytosol. Cystathionine b-lyase (EC 4.4.1.8), no gene assigned.
- S-Adenosyl-L-methionine + hcys-L -> H+ + met-L + S-Adenosyl-L-homocysteine in the cytosol. Homocysteine S-methyltransferase (EC 2.1.1, 2.1.1.10), no gene assigned.
- S-Adenosyl-L-homocysteine + H2O -> S-Ribosyl-L-homocysteine + Adenine in the cytosol. S-adenosylhomocysteine nucleosidase (EC 3.2.2.9), no gene assigned.
- S-Ribosyl-L-homocysteine -> 4,5-dihydroxy-2,3-pentanedione + hcys-L in the cytosol. S-ribosylhomocysteine cleavage enzyme (EC 4.4.1.21), no gene assigned.
- 4,5-dihydroxy-2,3-pentanedione -> H2O + 4-hydroxy-5-methyl-3(2H)-furanone in the cytosol. 4,5-dihydroxy-2,3-pentanedione cyclization (spontaneous), no gene assigned.
- hcys-L + S-Methyl-L-methionine -> H+ + 2 met-L in the cytosol. Homocysteine Methyltransferase (EC 2.1.1.10), no gene assigned.
- ATP C10H12N5O13P3 + H2O + met-L -> Diphosphate + Phosphate + S-Adenosyl-L-methionine in the cytosol. Methionine adenosyltransferase (EC 2.5.1.6), no gene assigned.
- Hydrogen peroxide + met-L -> metsox-S-L + H2O in the cytosol. Methionine oxidation (spontaneous), no gene assigned.
- metsox-S-L + Reduced thioredoxin -> H2O + Oxidized thioredoxin + met-L in the cytosol. L-methionine-S-oxide reductase (EC 1.8.4.13, 1.8.4.14), no gene assigned.
- Hydrogen peroxide + met-L -> metsox-R-L + H2O in the cytosol. Methionine oxidation 2 (spontaneous), no gene assigned.
- metsox-R-L + Reduced thioredoxin -> H2O + Oxidized thioredoxin + met-L in the cytosol. L-methionine-R-sulfoxide reductase (EC 1.8.4.14), no gene assigned.
- 5-Methyltetrahydrofolate + hcys-L -> H+ + 5,6,7,8-Tetrahydrofolate + met-L in the cytosol. Methionine synthase (EC 2.1.1.13), no gene assigned.